One subsystem of ModelinRefCondition_dgdg182_9_12_c (bgoli/cbmpy-dev), a genome-scale metabolic model of an organism or community that the file does not name: 5 reactions.
The model file names no subsystems; reactions are grouped by the subsystem or pathway that their identifiers have in BiGG, VMH, KEGG or MetaCyc, so a group may be only a fragment of its pathway.

- Acetyl-CoA + L-Homoserine → CoA + O Acetyl L homoserine in the cytosol. homoserine O-trans-acetylase (EC 2.3.1.31), no gene assigned.
- H2O + S-Adenosyl-L-homocysteine → Adenosine + L-Homocysteine in the cytosol. adenosylhomocysteinase (EC 3.3.1.1), no gene assigned.
- L-Homocysteine + 5-Methyltetrahydrofolate → H+ + 5,6,7,8-Tetrahydrofolate + L-Methionine in the cytosol. methionine synthase irreversible (EC 2.1.1.13), no gene assigned.
- ATP + H2O + L-Methionine → Diphosphate + Phosphate + S-Adenosyl-L-methionine in the cytosol. methionine adenosyltransferase (EC 2.5.1.6), no gene assigned.
- H2O + L-Cystathionine → Pyruvate + L-Homocysteine + Ammonium in the cytosol. cystathionine b-lyase (EC 4.4.1.8), no gene assigned.

Subsystem: Methionine Metabolism